One subsystem of Setaria_italica_SEED_model (dengxiao01/model_contorl), a genome-scale metabolic model of Setaria italica: 6 reactions and 9 genes.
The model file names no subsystems; reactions are grouped by the subsystem or pathway that their identifiers have in BiGG, VMH, KEGG or MetaCyc, so a group may be only a fragment of its pathway.

- NAD + L-Malate → NADH + CO2 + Pyruvate in the mitochondria_0. S malate NAD plus oxidoreductase decarboxylating m0 (EC 1.1.1.38, 1.1.1.39), encoded by Si034747m or Si029215m.
- NADP + L-Malate → NADPH + CO2 + Pyruvate in the stroma_0. (S)-Malate:NADP+ oxidoreductase(oxaloacetate-decarboxylating) (EC 1.1.1.40), encoded by Si000645m or Si000774m or Si021600m or Si000808m.
- ATP + Phosphate + Pyruvate → PPi + AMP + Phosphoenolpyruvate + 2 H+ in the stroma_0. ATP pyruvate phosphate phosphotransferase d0 (EC 2.7.9.1), encoded by Si021174m or Si034163m.
- H2O + Acetyl-CoA + Glyoxalate → CoA + H+ + L-Malate in the cytosol_0. acetyl CoA glyoxylate C acetyltransferase thioester hydrolysing carboxymethyl forming (EC 2.3.3.9, 4.1.3.2), encoded by Si009755m.
- NADP + L-Malate → NADPH + CO2 + Pyruvate in the cytosol_0. (S)-Malate:NADP+ oxidoreductase(oxaloacetate-decarboxylating) (EC 1.1.1.40), encoded by Si000645m or Si000774m or Si021600m or Si000808m.
- H2O + ATP + Pyruvate → Phosphate + AMP + Phosphoenolpyruvate + 3 H+ in the cytosol_0. ATP:pyruvate,water phosphotransferase (EC 2.7.9.2), encoded by unknown gene.

Subsystem: Pyruvate metabolism